RA9 (SystemsBioinformatics/pub-data): anaerobic energy metabolism (invertebrates, mitochondrial)
Organism: Pseudomonas putida KT2440
4 reactions and 8 genes.

1. pyruvate dehydrogenase (PYRUVDEH-RXN)
   CoA + NAD+ + pyruvate => acetyl-CoA + CO2 + NADH  (system)
   Genes: PP_0339 or PP_4187

2. succinyl-CoA:acetate CoA-transferase;acetyl:succinate CoA-transferase;succinyl-CoA:CoA transferase (RXN-8807), EC 2.8.3.18
   acetate + succinyl-CoA <=> acetyl-CoA + succinate  (system)
   Genes: PP_0154

3. succinyl-CoA synthetase;succinyl-CoA synthetase (ADP-forming);succinyl-CoA ligase;succinate-CoA ligase;Succinyl-CoA ligase (SUCCCOASYN-RXN), EC 6.2.1.5
   ATP + CoA + succinate <=> ADP + phosphate + succinyl-CoA  (system)
   Genes: PP_4185 or PP_4186

4. fumarase;fumarase B;fumarate hydratase;fumarase C;;fumarase A (FUMHYDR-RXN), EC 4.2.1.2
   (S)-malate <=> fumarate + H2O  (system)
   Genes: PP_0897 or PP_0944 or PP_1755

Genes: PP_4185, PP_4186, PP_0339, PP_4187, PP_0897, PP_0944, PP_1755, PP_0154